Organism: Homo sapiens
Category: Metabolite Pathway / Metabolic

Summary:
A triglyceride (TG, triacylglycerol, TAG, or triacylglyceride) is an ester derived from glycerol and three fatty acids. Triglycerides are the main constituents of body fat in humans and other animals, as well as vegetable fat. They are also present in the blood to enable the bidirectional transference of adipose fat and blood glucose from the liver, and are a major component of human skin oils. (Wikipedia) De novo biosynthesis of triglycerides is also known as the phosphatidic acid pathway, and it is mainly associated with the liver and adipose tissue. All membrane-localized enzymes are coloured dark green in the image. First, dihydroxyacetone phosphate (or glycerone phosphate) from glycolysis is used by the cytosolic enzyme glycerol-3-phosphate dehydrogenase [NAD(+)] to synthesize sn-glycerol 3-phosphate. Second, the mitochondrial outer membrane enzyme glycerol-3-phosphate acyltransferase esterifies an acyl-group to the sn-1 position of sn-glycerol 3-phosphate to form 1-acyl-sn-glycerol 3-phosphate (lysophosphatidic acid or LPA). The next three steps are localized to the endoplasmic reticulum membrane. The enzyme 1-acyl-sn-glycerol-3-phosphate acyltransferase converts LPA into phosphatidic acid (1,2-diacyl-sn-glycerol 3-phosphate) by esterifying an acyl-group to the sn-2 position of the glycerol backbone. Next, magnesium-dependent phosphatidate phosphatase catalyzes the conversion of phosphatidic acid into diacylglycerol. Last, the enzyme diacylglycerol O-acyltransferase synthesizes triacylglycerol from diacylglycerol and a fatty acyl-CoA.

Reactions:
1. NADH + Dihydroxyacetone phosphate + Hydrogen Ion => NAD + Glycerol 3-phosphate; catalysed by Glycerol-3-phosphate dehydrogenase [NAD(+)], cytoplasmic (GPD1)
2. Glycerol 3-phosphate + cis-Vaccenoyl-CoA => Coenzyme A + LPA(18:1(11Z)/0:0); catalysed by Glycerol-3-phosphate acyltransferase 1, mitochondrial (GPAM)
3. Nervonoyl-CoA + LPA(18:1(11Z)/0:0) => Coenzyme A + PA(18:1(11Z)/24:1(15Z)); catalysed by 1-acyl-sn-glycerol-3-phosphate acyltransferase alpha (AGPAT1)
4. Water + PA(18:1(11Z)/24:1(15Z)) => DG(18:1(11Z)/24:1(15Z)/0:0) + Phosphate; catalysed by Phosphatidate phosphatase LPIN1 (LPIN1)
5. DG(18:1(11Z)/24:1(15Z)/0:0) + cis-Vaccenoyl-CoA => Coenzyme A + TG(18:1(11Z)/24:1(15Z)/18:1(11Z)); catalysed by Diacylglycerol O-acyltransferase 1 (DGAT1)

Linked pathways:
Glycolysis via Dihydroxyacetone phosphate

Proteins:
Glycerol-3-phosphate acyltransferase 1, mitochondrial (GPAM, Q9HCL2); Glycerol-3-phosphate dehydrogenase [NAD(+)], cytoplasmic (GPD1, P21695); 1-acyl-sn-glycerol-3-phosphate acyltransferase alpha (AGPAT1, Q99943); Diacylglycerol O-acyltransferase 1 (DGAT1, O75907); Phosphatidate phosphatase LPIN1 (LPIN1, Q14693)

Metabolites:
Coenzyme A; DG(18:1(11Z)/24:1(15Z)/0:0); Dihydroxyacetone phosphate; Glycerol 3-phosphate; Hydrogen Ion; LPA(18:1(11Z)/0:0); NAD; NADH; Nervonoyl-CoA; PA(18:1(11Z)/24:1(15Z)); Phosphate; TG(18:1(11Z)/24:1(15Z)/18:1(11Z)); Water; cis-Vaccenoyl-CoA

References:
PMID 18238778, PMID 21873652, PMID 16214399, PMID 8944226, PMID 24549054, PMID 7772607, PMID 14702039, PMID 17974005

Pathway: De Novo Triacylglycerol Biosynthesis TG(18:1(11Z)/24:1(15Z)/18:1(11Z)) (SMP0021903, PW022778)